Path2Models BMID000000140263: Pentose phosphate pathway
Organism: Bacillus cereus NC7401
31 reactions and 48 genes.
The model assigns no subsystems; reactions are grouped by the KEGG pathway of their KEGG reaction, so a group may be only a fragment of its pathway. Arrows are two-way because the pipeline did not curate directions.

1. D-fructose-1,6-bisphosphate D-glyceraldehyde-3-phosphate-lyase (glycerone-phosphate-forming) (MNXR2184_i), EC 4.1.2.13
   D-fructofuranose 1,6-bisphosphate(4-) <-> D-glyceraldehyde 3-phosphate + glycerone phosphate  (intracellular)
   Genes: BCN_5265 or MetaCyc_GJ71_5400_MONOMER

2. 2-deoxy-D-ribose-5-phosphate acetaldehyde-lyase (D-glyceraldehyde-3-phosphate-forming) (MNXR1794_i), EC 4.1.2.4
   D-glyceraldehyde 3-phosphate + acetaldehyde <-> 2-deoxy-D-ribofuranose 5-phosphate(2-)  (intracellular)
   Genes: BCN_1814 or MetaCyc_GJ71_1922_MONOMER

3. R02750 (MNXR34453_i), EC 2.7.1.15
   H(+) + 2-deoxy-D-ribofuranose 5-phosphate(2-) + ADP <-> ATP + Deoxyribose  (intracellular)
   Genes: BCN_0642

4. 2-deoxy-D-ribose 1-phosphate 1,5-phosphomutase (MNXR4396_i), EC 5.4.2.7
   2-deoxy-alpha-D-ribose 1-phosphate(2-) <-> 2-deoxy-D-ribofuranose 5-phosphate(2-)  (intracellular)
   Genes: BCN_4003 or MetaCyc_GJ71_4110_MONOMER

5. Sedoheptulose-7-phosphate:D-glyceraldehyde-3-phosphate glycolaldehyde transferase (MNXR56324_i), EC 2.2.1.1
   sedoheptulose 7-phosphate(2-) + D-glyceraldehyde 3-phosphate <-> D-xylulose 5-phosphate(2-) + D-ribose 5-phosphate  (intracellular)
   Genes: BCN_3203 or BCN_3524 or MetaCyc_GJ71_3310_MONOMER or MetaCyc_GJ71_3631_MONOMER

6. ATP:D-ribose-5-phosphate diphosphotransferase (MNXR55861_i), EC 2.7.6.1
   H(+) + AMP + 5-phosphoribosyl diphosphate <-> ATP + D-ribose 5-phosphate  (intracellular)
   Genes: BCN_0047 or MetaCyc_GJ71_57_MONOMER

7. D-Ribose 1,5-phosphomutase (MNXR55844_i), EC 5.4.2.2, 5.4.2.7
   alpha-D-ribose 1-phosphate(2-) <-> D-ribose 5-phosphate  (intracellular)
   Genes: BCN_4003 or BCN_4817 or MetaCyc_GJ71_4110_MONOMER

8. ATP:D-ribose 5-phosphotransferase (MNXR57089_i), EC 2.7.1.15
   H(+) + ADP + D-ribose 5-phosphate <-> ATP + beta-D-ribose  (intracellular)
   Genes: BCN_0642

9. D-ribose-5-phosphate aldose-ketose-isomerase (MNXR55894_i), EC 5.3.1.20, 5.3.1.6
   D-ribulose 5-phosphate(2-) <-> D-ribose 5-phosphate  (intracellular)
   Genes: BCN_2652 or BCN_5248 or MetaCyc_GJ71_2759_MONOMER

10. D-Ribulose-5-phosphate 3-epimerase (MNXR4653_i), EC 5.1.3.1
   D-xylulose 5-phosphate(2-) <-> D-ribulose 5-phosphate(2-)  (intracellular)
   Genes: BCN_3689 or MetaCyc_GJ71_3796_MONOMER

11. 6-phospho-D-gluconate:NADP+ 2-oxidoreductase (decarboxylating) (MNXR2793_i), EC 1.1.1.-, 1.1.1.44
   CO(2) + D-ribulose 5-phosphate(2-) + NADPH <-> 6-phosphonatooxy-D-gluconate + NADP(+)  (intracellular)
   Genes: BCN_0163 or BCN_3202 or MetaCyc_GJ71_3309_MONOMER or MetaCyc_GJ71_200_MONOMER

12. 6-Phospho-D-glucono-1,5-lactone lactonohydrolase (MNXR4190_i), EC 3.1.1.31
   H2O + 6-O-phosphono-D-glucono-1,5-lactone <-> H(+) + 6-phosphonatooxy-D-gluconate  (intracellular)
   Genes: BCN_3198 or MetaCyc_GJ71_3311_MONOMER

13. ATP:D-Gluconate 6-phosphotransferase (MNXR2794_i), EC 2.7.1.12
   H(+) + 6-phosphonatooxy-D-gluconate + ADP <-> ATP + D-gluconate  (intracellular)
   Genes: BCN_0161 or BCN_3199 or MetaCyc_GJ71_198_MONOMER or MetaCyc_GJ71_3306_MONOMER

14. D-gluconate:NADP+ 2-oxidoreductase (MNXR6884_i), EC 1.1.1.215
   H(+) + 2-dehydro-D-gluconate + NADPH <-> D-gluconate + NADP(+)  (intracellular)
   Genes: BCN_4799

15. D-Gluconate:(acceptor) 2-oxidoreductase (MNXR59281_i), EC 1.1.99.3
   H(+) + D-gluconate + FAD <-> H(+) + FADH2 + 2-dehydro-D-gluconate  (intracellular)
   Genes: BCN_4799

16. D-Glucono-1,5-lactone lactonohydrolase (MNXR5689_i), EC 3.1.1.17
   H2O + D-glucono-1,5-lactone <-> H(+) + D-gluconate  (intracellular)

17. D-glucose-6-phosphate:NADP+ 1-oxidoreductase (MNXR2456_i), EC 1.1.1.49
   H(+) + 6-O-phosphono-D-glucono-1,5-lactone + NADPH <-> NADP(+) + beta-D-glucose 6-phosphate(2-)  (intracellular)
   Genes: BCN_3204 or MetaCyc_GJ71_3311_MONOMER

18. alpha-D-Glucose 6-phosphate ketol-isomerase (MNXR6501_i), EC 5.1.3.15, 5.3.1.9
   alpha-D-glucose 6-phosphate(2-) <-> beta-D-glucose 6-phosphate(2-)  (intracellular)
   Genes: BCN_4794

19. beta-D-Glucose:NADP+ 1-oxoreductase (MNXR6068_i), EC 1.1.1.119, 1.1.1.47
   H(+) + D-glucono-1,5-lactone + NADPH <-> beta-D-glucose + NADP(+)  (intracellular)
   Genes: BCN_4625 or MetaCyc_GJ71_4734_MONOMER

20. beta-D-Glucose:NAD+ 1-oxoreductase (MNXR14840_i), EC 1.1.1.118, 1.1.1.47
   H(+) + NADH(2-) + D-glucono-1,5-lactone <-> beta-D-glucose + NAD(+)  (intracellular)
   Genes: BCN_4625

21. beta-D-Glucose:oxygen 1-oxidoreductase (MNXR6933_i), EC 1.1.3.4, 1.1.3.5
   beta-D-glucose + dioxygen <-> hydrogen peroxide + D-glucono-1,5-lactone  (intracellular)
   Genes: BCN_4625

22. D-glyceraldehyde 3-phosphate:NADP+ oxidoreductase (MNXR6972_i), EC 1.2.1.9
   H2O + NADP(+) + D-glyceraldehyde 3-phosphate <-> 2 H(+) + 3-phospho-D-glycerate + NADPH  (intracellular)
   Genes: MetaCyc_GJ71_4592_MONOMER or MetaCyc_GJ71_5171_MONOMER

23. D-Fructose 6-phosphate:D-glyceraldehyde-3-phosphate glycolaldehyde transferase (MNXR35646_i), EC 2.2.1.1
   D-xylulose 5-phosphate(2-) + D-erythrose 4-phosphate(2-) <-> D-glyceraldehyde 3-phosphate + beta-D-fructofuranose 6-phosphate(2-)  (intracellular)
   Genes: BCN_3203 or BCN_3524 or MetaCyc_GJ71_3310_MONOMER or MetaCyc_GJ71_3631_MONOMER

24. sedoheptulose-7-phosphate:D-glyceraldehyde-3-phosphate glyceronetransferase (MNXR35645_i), EC 2.2.1.2
   D-erythrose 4-phosphate(2-) + beta-D-fructofuranose 6-phosphate(2-) <-> sedoheptulose 7-phosphate(2-) + D-glyceraldehyde 3-phosphate  (intracellular)
   Genes: BCN_0647 or BCN_3201 or MetaCyc_GJ71_732_MONOMER or MetaCyc_GJ71_3308_MONOMER

25. D-Xylulose 5-phosphate D-glyceraldehyde-3-phosphate-lyase (adding phosphate; acetyl-phosphate-forming) (MNXR5894_i), EC 4.1.2.22, 4.1.2.9
   H2O + acetyl phosphate(2-) + D-glyceraldehyde 3-phosphate <-> D-xylulose 5-phosphate(2-) + phosphate  (intracellular)

26. ATP:D-fructose-6-phosphate 1-phosphotransferase (MNXR39694_i), EC 2.7.1.11
   H(+) + D-fructofuranose 1,6-bisphosphate(4-) + ADP <-> ATP + beta-D-fructofuranose 6-phosphate(2-)  (intracellular)
   Genes: BCN_4501 or BCN_4857 or BCN_5263 or MetaCyc_GJ71_4610_MONOMER

27. D-Fructose-1,6-bisphosphate 1-phosphohydrolase (MNXR39683_i), EC 3.1.3.11
   H2O + D-fructofuranose 1,6-bisphosphate(4-) <-> beta-D-fructofuranose 6-phosphate(2-) + phosphate  (intracellular)
   Genes: BCN_4857 or BCN_5263 or BCN_4501 or MetaCyc_GJ71_4991_MONOMER or MetaCyc_GJ71_5398_MONOMER

28. alpha-D-Glucose 6-phosphate ketol-isomerase (MNXR35757_i), EC 5.3.1.9
   beta-D-fructofuranose 6-phosphate(2-) <-> alpha-D-glucose 6-phosphate(2-)  (intracellular)
   Genes: BCN_4794

29. ADP:D-fructose-6-phosphate 1-phosphotransferase (MNXR39702_i), EC 2.7.1.146
   H(+) + AMP + D-fructofuranose 1,6-bisphosphate(4-) <-> ADP + beta-D-fructofuranose 6-phosphate(2-)  (intracellular)
   Genes: BCN_4501 or BCN_4857 or BCN_5263

30. ATP:2-dehydro-3-deoxy-D-gluconate 6-phosphotransferase (MNXR1485_i), EC 2.7.1.45
   H(+) + 2-dehydro-3-deoxy-6-phosphonato-D-gluconate(3-) + ADP <-> ATP + 2-dehydro-3-deoxy-D-gluconate  (intracellular)
   Genes: BCN_4762

31. ATP:(R)-glycerate 2-phosphotransferase (MNXR2757_i), EC 2.7.1.165, 2.7.1.31
   H(+) + 2-phospho-D-glycerate + ADP <-> D-glycerate + ATP  (intracellular)
   Genes: MetaCyc_GJ71_189_MONOMER

Genes: BCN_5265, MetaCyc_GJ71_5400_MONOMER, BCN_4501, BCN_4857, BCN_5263, MetaCyc_GJ71_4610_MONOMER, MetaCyc_GJ71_4991_MONOMER, MetaCyc_GJ71_5398_MONOMER, BCN_4794, BCN_0642, BCN_4003, MetaCyc_GJ71_4110_MONOMER, BCN_1814, MetaCyc_GJ71_1922_MONOMER, BCN_0047, MetaCyc_GJ71_57_MONOMER, BCN_4817, BCN_3203, BCN_3524, MetaCyc_GJ71_3310_MONOMER, MetaCyc_GJ71_3631_MONOMER, BCN_2652, BCN_5248, MetaCyc_GJ71_2759_MONOMER, BCN_3689, MetaCyc_GJ71_3796_MONOMER, BCN_0163, BCN_3202, MetaCyc_GJ71_3309_MONOMER, MetaCyc_GJ71_200_MONOMER, BCN_3198, MetaCyc_GJ71_3311_MONOMER, BCN_3204, BCN_4762, BCN_0161, BCN_3199, MetaCyc_GJ71_198_MONOMER, MetaCyc_GJ71_3306_MONOMER, BCN_4625, MetaCyc_GJ71_4734_MONOMER, BCN_0647, BCN_3201, MetaCyc_GJ71_732_MONOMER, MetaCyc_GJ71_3308_MONOMER, BCN_4799, MetaCyc_GJ71_189_MONOMER, MetaCyc_GJ71_4592_MONOMER, MetaCyc_GJ71_5171_MONOMER